# Cardiolipin Biosynthesis CL(a-13:0/a-13:0/i-15:0/i-24:0)[rac] (SMP0356335)

Organism: Homo sapiens
Category: Metabolite Pathway / Metabolic

## Description
Cardiolipin (CL) is an important component of the inner mitochondrial membrane where it constitutes about 20% of the total lipid composition. It is essential for the optimal function of numerous enzymes that are involved in mitochondrial energy metabolism (Wikipedia). Cardiolipin biosynthesis occurs mainly in the mitochondria, but there also exists an alternative synthesis route for CDP-diacylglycerol that takes place in the endoplasmic reticulum. This second route may supplement this pathway. All membrane-localized enzymes are coloured dark green in the image. First, dihydroxyacetone phosphate (or glycerone phosphate) from glycolysis is used by the cytosolic enzyme glycerol-3-phosphate dehydrogenase [NAD(+)] to synthesize sn-glycerol 3-phosphate. Second, the mitochondrial outer membrane enzyme glycerol-3-phosphate acyltransferase esterifies an acyl-group to the sn-1 position of sn-glycerol 3-phosphate to form 1-acyl-sn-glycerol 3-phosphate (lysophosphatidic acid or LPA). Third, the enzyme 1-acyl-sn-glycerol-3-phosphate acyltransferase converts LPA into phosphatidic acid (PA or 1,2-diacyl-sn-glycerol 3-phosphate) by esterifying an acyl-group to the sn-2 position of the glycerol backbone. PA is then transferred to the inner mitochondrial membrane to continue cardiolipin synthesis. Fourth, magnesium-dependent phosphatidate cytidylyltransferase catalyzes the conversion of PA into CDP-diacylglycerol. Fifth, CDP-diacylglycerol--glycerol-3-phosphate 3-phosphatidyltransferase synthesizes phosphatidylglycerophosphate (PGP). Sixth, phosphatidylglycerophosphatase and protein-tyrosine phosphatase dephosphorylates PGP to form phosphatidylglycerol (PG). Last, cardiolipin synthase catalyzes the synthesis of cardiolipin by transferring a phosphatidyl group from a second CDP-diacylglycerol to PG. It requires a divalent metal cation cofactor.

## Reactions among these elements
1. Dihydroxyacetone phosphate + NADH => Glycerol 3-phosphate + NAD; enzyme: Glycerol-3-phosphate dehydrogenase [NAD(+)], cytoplasmic (GPD1)
2. Anteisotridecanoyl-CoA + Glycerol 3-phosphate => Coenzyme A + LysoPA(a-13:0/0:0); enzyme: Glycerol-3-phosphate acyltransferase (GPAM)
3. LysoPA(a-13:0/0:0) + Anteisotridecanoyl-CoA => PA(a-13:0/a-13:0) + Coenzyme A; enzyme: 1-Acyl-sn-glycerol-3-phosphate acyltransferase epsilon (AGPAT5)
4. Cytidine triphosphate + PA(a-13:0/a-13:0) => Pyrophosphate + CDP-DG(a-13:0/a-13:0); enzyme: Phosphatidate cytidylyltransferase 2 (CDS2)
5. CDP-DG(a-13:0/a-13:0) + Glycerol 3-phosphate => PGP(a-13:0/a-13:0) + Cytidine monophosphate; enzyme: CDP-diacylglycerol--glycerol-3-phosphate 3-phosphatidyltransferase, mitochondrial (PGS1)

## Proteins
Glycerol-3-phosphate dehydrogenase [NAD(+)], cytoplasmic (GPD1, P21695); 1-Acyl-sn-glycerol-3-phosphate acyltransferase epsilon (AGPAT5, Q9NUQ2); Phosphatidate cytidylyltransferase 2 (CDS2, O95674); CDP-diacylglycerol--glycerol-3-phosphate 3-phosphatidyltransferase, mitochondrial (PGS1, Q32NB8); Phosphatidylglycerophosphatase and protein-tyrosine phosphatase 1 (PTPMT1, Q8WUK0); Cardiolipin synthase (CRLS1, Q9UJA2); Glycerol-3-phosphate acyltransferase

## Genes in the diagram
GPAM

## Metabolites
Anteisotridecanoyl-CoA; CDP-DG(a-13:0/a-13:0); CDP-DG(i-15:0/i-24:0); Coenzyme A; Cytidine monophosphate; Cytidine triphosphate; Dihydroxyacetone phosphate; Glycerol 3-phosphate; Hydrogen Ion; LysoPA(a-13:0/0:0); NAD; NADH; PA(a-13:0/a-13:0); PG(16:0/16:0); PGP(a-13:0/a-13:0); Phosphate; Pyrophosphate; Water

## References
PMID 16678169, PMID 21173190, PMID 22409430, PMID 18238778, PMID 24549054, PMID 7772607, PMID 14702039, PMID 17974005